One subsystem of Path2Models BMID000000140518, a genome-scale metabolic model of Escherichia coli O8 (strain IAI1): 20 reactions and 22 genes.
The model assigns no subsystems; reactions are grouped by the KEGG pathway of their KEGG reaction, so a group may be only a fragment of its pathway. Arrows are two-way because the pipeline did not curate directions.

reaction | equation | compartment | EC | gene rule | PMID
succinyl-CoA:acetoacetate CoA-transferase | acetoacetate + succinyl-CoA(5-) ⇌ acetoacetyl-CoA(4-) + succinate(2-) | intracellular | 2.8.3.5 | ECIAI1_1490 or ECIAI1_1491 | -
Acetyl-CoA:acetyl-CoA C-acetyltransferase | CoA + acetoacetyl-CoA(4-) ⇌ 2 acetyl-CoA(4-) | intracellular | 2.3.1.16, 2.3.1.9 | ECIAI1_1489 or ECIAI1_2954 | -
acetyl-CoA:propanoyl-CoA 2-C-acetyltransferase | CoA + 2-methylacetoacetyl-CoA(4-) ⇌ acetyl-CoA(4-) + propionyl-CoA(4-) | intracellular | 2.3.1.16, 2.3.1.9 | ECIAI1_2419 or ECIAI1_4038 | -
3-Hydroxyisopentyl-CoA hydro-lyase | H2O + 3-methylbut-2-enoyl-CoA ⇌ 3-hydroxyisovaleryl-CoA | intracellular | 4.2.1.17 | ECIAI1_1393 or ECIAI1_2418 or ECIAI1_4039 | -
(2S,3S)-3-Hydroxy-2-methylbutanoyl-CoA hydro-liase | H2O + 2-methylbut-2-enoyl-CoA ⇌ (2S,3S)-3-hydroxy-2-methylbutanoyl-CoA(4-) | intracellular | 4.2.1.17 | ECIAI1_1393 or ECIAI1_2418 or ECIAI1_4039 | -
(2S,3S)-3-hydroxy-2-methylbutanoyl-CoA:NAD+ oxidoreductase | H(+) + NADH(2-) + 2-methylacetoacetyl-CoA(4-) ⇌ (2S,3S)-3-hydroxy-2-methylbutanoyl-CoA(4-) + NAD(+) | intracellular | 1.1.1.178, 1.1.1.35 | ECIAI1_2418 or ECIAI1_4039 | -
enzyme N6-(dihydrolipoyl)lysine:NAD+ oxidoreductase | H(+) + NADH(2-) + Enzyme N6-(lipoyl)lysine ⇌ dihydrolipoylprotein + NAD(+) | intracellular | 1.8.1.4 | ECIAI1_0114 or ECIAI1_0699 or ECIAI1_0700 or ECIAI1_0112 or ECIAI1_0113 | -
(S)-2-methylbutanoyl-CoA:enzyme N6-(dihydrolipoyl)lysine S-(2-methylbutanoyl)transferase | dihydrolipoylprotein + 2-methylbutanoyl-CoA ⇌ CoA + [Dihydrolipoyllysine-residue (2-methylpropanoyl)transferase] S-(2-methylbutanoyl)dihydrolipoyllysine | intracellular | 2.3.1.168 | ECIAI1_0114 | -
R07604 | H(+) + [Dihydrolipoyllysine-residue (2-methylpropanoyl)transferase] S-(2-methylbutanoyl)dihydrolipoyllysine + Thiamine diphosphate ⇌ 2-Methyl-1-hydroxybutyl-TPP + Enzyme N6-(lipoyl)lysine | intracellular | 1.2.4.4 | ECIAI1_0114 | -
R07603 | 2 H(+) + (S)-3-methyl-2-oxovalerate + Thiamine diphosphate ⇌ CO(2) + 2-Methyl-1-hydroxybutyl-TPP | intracellular | 1.2.4.4 | ECIAI1_0114 | -
3-Hydroxy-2-methylpropanoate:NAD+ oxidoreductase | 3-hydroxy-2-isobutyrate + NAD(+) ⇌ H(+) + NADH(2-) + (S)-methylmalonate semialdehyde | intracellular | 1.1.1.31, 1.1.1.35 | ECIAI1_2418 or ECIAI1_4039 or MetaCyc_GJ84_3310_MONOMER | -
L-3-amino-isobutanoate:2-oxoglutarate aminotransferase | 2-oxoglutarate + (S)-3-aminoisobutyric acid zwitterion ⇌ L-glutamate + (S)-methylmalonate semialdehyde | intracellular | 2.6.1.22 | ECIAI1_2758 or MetaCyc_GJ84_2789_MONOMER | -
L-Valine:2-oxoglutarate aminotransferase | 3-methyl-2-oxobutanoate + L-glutamate ⇌ L-valine zwitterion + 2-oxoglutarate | intracellular | 2.6.1.42, 2.6.1.6 | ECIAI1_3957 or ECIAI1_2364 or ECIAI1_3739 or MetaCyc_GJ84_3980_MONOMER | -
L-Isoleucine:2-oxoglutarate aminotransferase | 2-oxoglutarate + L-isoleucine zwitterion ⇌ (S)-3-methyl-2-oxovalerate + L-glutamate | intracellular | 2.6.1.42, 2.6.1.67 | ECIAI1_3957 or MetaCyc_GJ84_3980_MONOMER | -
L-Isoleucine:oxygen oxidoreductase (deaminating) | H2O + L-isoleucine zwitterion + dioxygen ⇌ NH4(+) + hydrogen peroxide + (S)-3-methyl-2-oxovalerate | intracellular | 1.4.3.2 | ECIAI1_3957 | -
L-leucine:NAD+ oxidoreductase (deaminating) | H(+) + NADH(2-) + NH4(+) + 4-methyl-2-oxopentanoate ⇌ L-leucine zwitterion + H2O + NAD(+) | intracellular | 1.4.1.9 | ECIAI1_3957 | -
L-Leucine:2-oxoglutarate aminotransferase | 4-methyl-2-oxopentanoate + L-glutamate ⇌ L-leucine zwitterion + 2-oxoglutarate | intracellular | 2.6.1.42, 2.6.1.6, 2.6.1.67 | ECIAI1_3957 or MetaCyc_GJ84_3980_MONOMER | -
L-Valine:NAD+ oxidoreductase(deaminating) | H(+) + NADH(2-) + NH4(+) + 3-methyl-2-oxobutanoate ⇌ L-valine zwitterion + H2O + NAD(+) | intracellular | 1.4.1.23, 1.4.1.9 | ECIAI1_2364 or ECIAI1_3739 or ECIAI1_3957 | -
(R)-Methylmalonyl-CoA CoA-carbonylmutase | succinyl-CoA(5-) ⇌ (R)-methylmalonyl-CoA(5-) | intracellular | 5.4.99.2 | ECIAI1_3037 | -
(S)-3-Hydroxyisobutyryl-CoA hydro-lyase | H2O + methacrylyl-CoA ⇌ (S)-3-hydroxyisobutyryl-CoA | intracellular | 4.2.1.17 | ECIAI1_1393 or ECIAI1_2418 or ECIAI1_4039 | -

Genes: ECIAI1_0114, ECIAI1_0699, ECIAI1_0700, ECIAI1_0112, ECIAI1_0113, ECIAI1_1489, ECIAI1_2954, ECIAI1_1490, ECIAI1_1491, ECIAI1_1393, ECIAI1_2418, ECIAI1_4039, ECIAI1_3957, ECIAI1_2364, ECIAI1_3739, MetaCyc_GJ84_3980_MONOMER, ECIAI1_2419, ECIAI1_4038, MetaCyc_GJ84_3310_MONOMER, ECIAI1_3037, ECIAI1_2758, MetaCyc_GJ84_2789_MONOMER

Subsystem: Valine, leucine and isoleucine degradation